Cardiolipin Biosynthesis CL(i-12:0/16:0/17:0/23:0) (SMP0314944)

Organism: Mus musculus
Category: Metabolite Pathway / Metabolic

Summary
Cardiolipin (CL) is an important component of the inner mitochondrial membrane where it constitutes about 20% of the total lipid composition. It is essential for the optimal function of numerous enzymes that are involved in mitochondrial energy metabolism (Wikipedia). Cardiolipin biosynthesis occurs mainly in the mitochondria, but there also exists an alternative synthesis route for CDP-diacylglycerol that takes place in the endoplasmic reticulum. This second route may supplement this pathway. All membrane-localized enzymes are coloured dark green in the image. First, dihydroxyacetone phosphate (or glycerone phosphate) from glycolysis is used by the cytosolic enzyme glycerol-3-phosphate dehydrogenase [NAD(+)] to synthesize sn-glycerol 3-phosphate. Second, the mitochondrial outer membrane enzyme glycerol-3-phosphate acyltransferase esterifies an acyl-group to the sn-1 position of sn-glycerol 3-phosphate to form 1-acyl-sn-glycerol 3-phosphate (lysophosphatidic acid or LPA). Third, the enzyme 1-acyl-sn-glycerol-3-phosphate acyltransferase converts LPA into phosphatidic acid (PA or 1,2-diacyl-sn-glycerol 3-phosphate) by esterifying an acyl-group to the sn-2 position of the glycerol backbone. PA is then transferred to the inner mitochondrial membrane to continue cardiolipin synthesis. Fourth, magnesium-dependent phosphatidate cytidylyltransferase catalyzes the conversion of PA into CDP-diacylglycerol. Fifth, CDP-diacylglycerol--glycerol-3-phosphate 3-phosphatidyltransferase synthesizes phosphatidylglycerophosphate (PGP). Sixth, phosphatidylglycerophosphatase and protein-tyrosine phosphatase dephosphorylates PGP to form phosphatidylglycerol (PG). Last, cardiolipin synthase catalyzes the synthesis of cardiolipin by transferring a phosphatidyl group from a second CDP-diacylglycerol to PG. It requires a divalent metal cation cofactor.

References
PMID 3027100, PMID 3755721, PMID 3015943, PMID 1721057, PMID 16682971, PMID 16141072